AGORA2 Enterococcus faecalis WH571: Transport, extracellular (part 1 of 2)
Organism: Enterococcus faecalis WH571
176 reactions and 190 genes.

- 1,5-Diaminopentane [cytosol] -> 1,5-Diaminopentane [extracellular space]. 1,5-Diaminopentane (cadaverine) export, no gene assigned.
- 2-Oxobutanoate [extracellular space] + proton [extracellular space] <-> 2-Oxobutanoate [cytosol] + proton [cytosol]. 2-Oxobutanoate transport via proton symport, reversible, no gene assigned.
- 4-Aminobenzoate [extracellular space] + proton [extracellular space] -> 4-Aminobenzoate [cytosol] + proton [cytosol]. 4-aminobenzoic acid transport via proton symport, no gene assigned.
- 5-Fluorouracil [extracellular space] <-> 5-Fluorouracil [cytosol]. 5-Fluorouracil transport via Faciliated Diffusion, no gene assigned.
- Acetaldehyde [extracellular space] <-> Acetaldehyde [cytosol]. Acetaldehyde Reversible Transport, no gene assigned.
- N-acetyl-D-glucosamine [extracellular space] + proton [extracellular space] -> N-acetyl-D-glucosamine [cytosol] + proton [cytosol]. N-acetylglucosamine transport via proton symport irreversible, no gene assigned.
- N-acetyl-D-glucosamine [extracellular space] + Phosphoenolpyruvate [cytosol] -> N-acetyl-D-glucosamine 6-phosphate(2-) [cytosol] + Pyruvate [cytosol]. N-Acetyl-D-glucosamine transport via PEP:Pyr PTS (EC 2.7.1.69), encoded by (UE1_RS09065 or UE1_RS13790 or UE1_RS09070) and (UE1_RS09070 or UE1_RS13790 or UE1_RS09065) and unknown gene and UE1_RS09705.
- proton [extracellular space] + Pyruvate [extracellular space] <-> proton [cytosol] + Pyruvate [cytosol]. Transport of Pyruvate Reversible via Proton Symport, no gene assigned.
- (R)-Acetoin [extracellular space] <-> (R)-Acetoin [cytosol]. R acetoin diffusion, no gene assigned.
- Acetate [extracellular space] <-> Acetate [cytosol]. acetate transporter, no gene assigned.
- Adenine [extracellular space] + proton [extracellular space] -> Adenine [cytosol] + proton [cytosol]. adenine transport in via proton symport, no gene assigned.
- Adenosine [extracellular space] + proton [extracellular space] <-> Adenosine [cytosol] + proton [cytosol]. Adenosine Transport Cnt3, no gene assigned.
- Adenosylcobalamin [extracellular space] + ATP [cytosol] + Water [cytosol] -> Adenosylcobalamin [cytosol] + ADP [cytosol] + proton [cytosol] + hydrogenphosphate [cytosol]. Adenosylcobalamin transport via ABC system, encoded by 1158631.3.1577_54.peg or 1158631.3.1578_56.peg or 1158631.3.1579_55.peg.
- L-alanyl-L-aspartate [extracellular space] + ATP [cytosol] + Water [cytosol] -> ADP [cytosol] + L-alanyl-L-aspartate [cytosol] + proton [cytosol] + hydrogenphosphate [cytosol]. L-alanyl-L-aspartate transport via ABC system, encoded by (UE1_RS05025 or UE1_RS10615) or (UE1_RS10605 or UE1_RS05015) or (UE1_RS05030 or UE1_RS10610) or (UE1_RS10590 or UE1_RS04735 or UE1_RS04925 or UE1_RS11430 or UE1_RS13780 or UE1_RS15200 or UE1_RS05010 or UE1_RS10185 or UE1_RS06285 or UE1_RS18985 or UE1_RS06870 or UE1_RS06185).
- L-alanyl-L-glutamine [extracellular space] + ATP [cytosol] + Water [cytosol] -> ADP [cytosol] + L-alanyl-L-glutamine [cytosol] + proton [cytosol] + hydrogenphosphate [cytosol]. L-alanyl-L-glutamine transport via ABC system, encoded by (UE1_RS10615 or UE1_RS05025) or (UE1_RS10605 or UE1_RS05015) or (UE1_RS05030 or UE1_RS10610) or (UE1_RS13780 or UE1_RS11430 or UE1_RS04925 or UE1_RS15200 or UE1_RS10590 or UE1_RS04735 or UE1_RS06185 or UE1_RS06285 or UE1_RS10185 or UE1_RS05010 or UE1_RS06870 or UE1_RS18985).
- L-alanyl-L-glutamate [extracellular space] + ATP [cytosol] + Water [cytosol] -> ADP [cytosol] + L-alanyl-L-glutamate [cytosol] + proton [cytosol] + hydrogenphosphate [cytosol]. L-alanyl-L-glutamate transport via ABC system, encoded by (UE1_RS10615 or UE1_RS05025) or (UE1_RS05015 or UE1_RS10605) or (UE1_RS10610 or UE1_RS05030) or (UE1_RS06870 or UE1_RS18985 or UE1_RS05010 or UE1_RS06285 or UE1_RS10185 or UE1_RS06185 or UE1_RS04735 or UE1_RS10590 or UE1_RS15200 or UE1_RS04925 or UE1_RS11430 or UE1_RS13780).
- L-alanylglycine [extracellular space] + ATP [cytosol] + Water [cytosol] -> ADP [cytosol] + L-alanylglycine [cytosol] + proton [cytosol] + hydrogenphosphate [cytosol]. L-alanylglycine transport via ABC system, encoded by (UE1_RS10615 or UE1_RS05025) or (UE1_RS10605 or UE1_RS05015) or (UE1_RS05030 or UE1_RS10610) or (UE1_RS06870 or UE1_RS18985 or UE1_RS05010 or UE1_RS10185 or UE1_RS06285 or UE1_RS06185 or UE1_RS04735 or UE1_RS10590 or UE1_RS15200 or UE1_RS11430 or UE1_RS04925 or UE1_RS13780).
- L-alanyl-L-histidine [extracellular space] + ATP [cytosol] + Water [cytosol] -> ADP [cytosol] + L-alanyl-L-histidine [cytosol] + proton [cytosol] + hydrogenphosphate [cytosol]. L-alanyl-L-histidine transport via ABC system, encoded by (UE1_RS10615 or UE1_RS05025) or (UE1_RS05015 or UE1_RS10605) or (UE1_RS10610 or UE1_RS05030) or (UE1_RS15200 or UE1_RS13780 or UE1_RS11430 or UE1_RS04925 or UE1_RS04735 or UE1_RS10590 or UE1_RS06185 or UE1_RS06870 or UE1_RS18985 or UE1_RS10185 or UE1_RS06285 or UE1_RS05010).
- L-alanyl-L-leucine [extracellular space] + ATP [cytosol] + Water [cytosol] -> ADP [cytosol] + L-alanyl-L-leucine [cytosol] + proton [cytosol] + hydrogenphosphate [cytosol]. L-alanyl-L-leucine transport via ABC system, encoded by (UE1_RS05025 or UE1_RS10615) or (UE1_RS05015 or UE1_RS10605) or (UE1_RS10610 or UE1_RS05030) or (UE1_RS18985 or UE1_RS06870 or UE1_RS05010 or UE1_RS06285 or UE1_RS10185 or UE1_RS06185 or UE1_RS04735 or UE1_RS10590 or UE1_RS15200 or UE1_RS04925 or UE1_RS11430 or UE1_RS13780).
- L-alanine [extracellular space] <-> L-alanine [cytosol]. Transport of Alanine via Pat4, encoded by 1158631.3.1032.peg.
- L-alanyl-L-threonine [extracellular space] + ATP [cytosol] + Water [cytosol] -> ADP [cytosol] + L-alanyl-L-threonine [cytosol] + proton [cytosol] + hydrogenphosphate [cytosol]. L-alanyl-L-threonine transport via ABC system, encoded by (UE1_RS10615 or UE1_RS05025) or (UE1_RS10605 or UE1_RS05015) or (UE1_RS10610 or UE1_RS05030) or (UE1_RS06870 or UE1_RS18985 or UE1_RS05010 or UE1_RS06285 or UE1_RS10185 or UE1_RS06185 or UE1_RS04735 or UE1_RS10590 or UE1_RS15200 or UE1_RS04925 or UE1_RS11430 or UE1_RS13780).
- Allantoin [extracellular space] + proton [extracellular space] <-> Allantoin [cytosol] + proton [cytosol]. Allatoin transport in via proton symport, encoded by UE1_RS05810 or UE1_RS04540.
- Arbutin [extracellular space] + Phosphoenolpyruvate [cytosol] -> Arbutin 6-phosphate [cytosol] + Pyruvate [cytosol]. arbutin transport via PEP:Pyr PTS, encoded by (UE1_RS14245 or UE1_RS18105 or UE1_RS08070 or UE1_RS17245 or UE1_RS06630) and unknown gene and UE1_RS09705 and (UE1_RS14245 or UE1_RS18105 or UE1_RS08070 or UE1_RS17245 or UE1_RS06630) and (UE1_RS17245 or UE1_RS06630 or UE1_RS18105 or UE1_RS14245 or UE1_RS08070).
- L-arabinose [extracellular space] + ATP [cytosol] + Water [cytosol] -> ADP [cytosol] + L-arabinose [cytosol] + proton [cytosol] + hydrogenphosphate [cytosol]. L-arabinose transport via ABC system (EC 3.6.3.17), encoded by (UE1_RS16875 and UE1_RS16870 and UE1_RS16880) or UE1_RS10745.
- L-arginine [extracellular space] + ATP [cytosol] + Water [cytosol] -> ADP [cytosol] + L-arginine [cytosol] + proton [cytosol] + hydrogenphosphate [cytosol]. L-arginine transport via ABC system (EC 3.6.3.21), encoded by 1158631.3.825_30.peg.
- L-arginine [extracellular space] + Ornithine [cytosol] <-> L-arginine [cytosol] + Ornithine [extracellular space]. Y+Lat2 Utilized Transport, encoded by 1158631.3.159.peg.
- L-arginine [extracellular space] + proton [extracellular space] -> L-arginine [cytosol] + proton [cytosol]. L arginine transport in via proton symport, no gene assigned.
- Arsenobetaine [extracellular space] + ATP [cytosol] + Water [cytosol] -> ADP [cytosol] + Arsenobetaine [cytosol] + proton [cytosol] + hydrogenphosphate [cytosol]. arsenobetaine transport in via ABC system, encoded by UE1_RS18300 and UE1_RS18295 and UE1_RS18300.
- L-asparagine [extracellular space] + proton [extracellular space] <-> L-asparagine [cytosol] + proton [cytosol]. L-asparagine reversible transport via proton symport, no gene assigned.
- L-aspartate [extracellular space] + proton [extracellular space] <-> L-aspartate [cytosol] + proton [cytosol]. L-aspartate reversible transport via proton symport, no gene assigned.
- (R)-3-hydroxybutyrate [extracellular space] <-> (R)-3-hydroxybutyrate [cytosol]. Transport of (R)-3-hydroxybutanoate [extraorganism-cytosol](passive), encoded by UE1_RS17055.
- calcium(2+) [extracellular space] + proton [cytosol] -> calcium(2+) [cytosol] + proton [extracellular space]. Calcium transport via proton antiport, irreversible, no gene assigned.
- ATP [cytosol] + Cob(I)alamin [extracellular space] + Water [cytosol] -> ADP [cytosol] + Cob(I)alamin [cytosol] + proton [cytosol] + hydrogenphosphate [cytosol]. Cob(1)alamin transport via ABC system (EC 3.6.3.33), encoded by unknown gene and UE1_RS14400 and UE1_RS14395 and UE1_RS14390.
- ATP [cytosol] + Cob(II)alamin [extracellular space] + Water [cytosol] -> ADP [cytosol] + Cob(II)alamin [cytosol] + proton [cytosol] + hydrogenphosphate [cytosol]. Cob(II)alamin transport via ABC system, encoded by UE1_RS14395 and UE1_RS14390 and UE1_RS14400.
- ATP [cytosol] + Cadmium [cytosol] + Water [cytosol] -> ADP [cytosol] + Cadmium [extracellular space] + proton [cytosol] + hydrogenphosphate [cytosol]. cadmium transport out via ABC system (EC 3.6.3.3, 3.6.3.46), encoded by UE1_RS09950 or UE1_RS10440 or UE1_RS18225 or UE1_RS13200.
- cellobiose [extracellular space] + Phosphoenolpyruvate [cytosol] -> 6-Phospho-beta-D-glucosyl-(1,4)-D-glucose [cytosol] + Pyruvate [cytosol]. cellobiose transport via PEPPyr PTS, encoded by (UE1_RS11130 and (UE1_RS11135 or UE1_RS15400 or UE1_RS10265 or UE1_RS11925 or UE1_RS13880 or UE1_RS08175 or UE1_RS11105)) or (UE1_RS15095 or UE1_RS11125 or UE1_RS11100 or UE1_RS11920).
- ATP [cytosol] + L-cysteinylglycine [extracellular space] + Water [cytosol] -> ADP [cytosol] + L-cysteinylglycine [cytosol] + proton [cytosol] + hydrogenphosphate [cytosol]. L-cysteinylglycine transport via ABC system, encoded by (UE1_RS10615 or UE1_RS05025) or (UE1_RS05015 or UE1_RS10605) or (UE1_RS05030 or UE1_RS10610) or (UE1_RS06185 or UE1_RS05010 or UE1_RS06285 or UE1_RS10185 or UE1_RS18985 or UE1_RS06870 or UE1_RS11430 or UE1_RS04925 or UE1_RS13780 or UE1_RS15200 or UE1_RS10590 or UE1_RS04735).
- ATP [cytosol] + Choline [extracellular space] + Water [cytosol] -> ADP [cytosol] + Choline [cytosol] + proton [cytosol] + hydrogenphosphate [cytosol]. choline transport via ABC system, encoded by UE1_RS10405 and UE1_RS10395 and UE1_RS10400 and UE1_RS10390.
- ATP [cytosol] + Choline sulfate [extracellular space] + Water [cytosol] -> ADP [cytosol] + Choline sulfate [cytosol] + proton [cytosol] + hydrogenphosphate [cytosol]. Choline ABC transport, encoded by UE1_RS10390 and UE1_RS10400 and UE1_RS10395 and UE1_RS10405.
- Citrate [extracellular space] + proton [extracellular space] -> Citrate [cytosol] + proton [cytosol]. citrate transport in via proton symport, no gene assigned.
- Carbon dioxide [extracellular space] <-> Carbon dioxide [cytosol]. CO2 Transporter via Diffusion, no gene assigned.
- Co2+ [cytosol] <-> Co2+ [extracellular space]. cobalt transport in/out via permease (no H+), encoded by UE1_RS10975.
- ATP [cytosol] + L-Carnitine [extracellular space] + Water [cytosol] -> ADP [cytosol] + L-Carnitine [cytosol] + proton [cytosol] + hydrogenphosphate [cytosol]. L-carnitine transport via ABC system, encoded by UE1_RS10405 and UE1_RS10390 and UE1_RS10400 and UE1_RS10395.
- cytosine [extracellular space] + proton [extracellular space] -> cytosine [cytosol] + proton [cytosol]. cytosine transport in via proton symport, encoded by UE1_RS05810.
- ATP [cytosol] + crotonobetaine [extracellular space] + Water [cytosol] -> ADP [cytosol] + crotonobetaine [cytosol] + proton [cytosol] + hydrogenphosphate [cytosol]. Crotono-betaine ABC transport, encoded by UE1_RS18300 and UE1_RS18295 and UE1_RS18300.
- L-cysteine [extracellular space] + proton [extracellular space] <-> L-cysteine [cytosol] + proton [cytosol]. L-cysteine reversible transport via proton symport, no gene assigned.
- ATP [cytosol] + Gemcitabine [extracellular space] + Water [cytosol] -> ADP [cytosol] + Gemcitabine [cytosol] + proton [cytosol] + hydrogenphosphate [cytosol]. Gemcitabine (2,2-difluorodeoxycytidine) Purine nucleoside ABC transporter, encoded by 1158631.3.204_22.peg or 1158631.3.205_22.peg or 1158631.3.206_23.peg or 1158631.3.207_24.peg or 1158631.3.208_25.peg.
- 2,2-Difluorodeoxyuridine [cytosol] -> 2,2-Difluorodeoxyuridine [extracellular space]. 2,2-Difluorodeoxyuridine export, encoded by 1158631.3.204_22.peg or 1158631.3.205_22.peg or 1158631.3.206_23.peg or 1158631.3.207_24.peg or 1158631.3.208_25.peg.
- L-dopa [extracellular space] + Dopamine [cytosol] <-> L-dopa [cytosol] + Dopamine [extracellular space]. L-Dopa/Dopamine antiport, encoded by 1158631.3.582.peg.
- L-dopa [extracellular space] + Dopamine [cytosol] + proton [cytosol] + Sodium [extracellular space] <-> L-dopa [cytosol] + Dopamine [extracellular space] + proton [extracellular space] + Sodium [cytosol]. L-Dopa/Dopamine antiport via Na+ and proton, encoded by 1158631.3.583.peg.
- ATP [cytosol] + 2-deoxy-D-ribose [extracellular space] + Water [cytosol] -> ADP [cytosol] + 2-deoxy-D-ribose [cytosol] + proton [cytosol] + hydrogenphosphate [cytosol]. Deoxyribose transport via ABC system, encoded by UE1_RS04355 and unknown genes.
- Ethanolamine [extracellular space] + proton [extracellular space] -> Ethanolamine [cytosol] + proton [cytosol]. Ethanolamine transport in via proton symport, encoded by UE1_RS14300.
- Ethanol [extracellular space] + proton [extracellular space] <-> Ethanol [cytosol] + proton [cytosol]. ethanol reversible transport via proton symport, no gene assigned.
- 5-Fluorocytosine [extracellular space] <-> 5-Fluorocytosine [cytosol]. 5-fluorocytosine transport via Faciliated Diffusion, no gene assigned.
- ATP [cytosol] + Fe2+ [extracellular space] + Water [cytosol] -> ADP [cytosol] + Fe2+ [cytosol] + proton [cytosol] + hydrogenphosphate [cytosol]. iron (II) transport via ABC system, encoded by UE1_RS08790.
- ATP [cytosol] + Fe3+ [extracellular space] + Water [cytosol] -> ADP [cytosol] + Fe3+ [cytosol] + proton [cytosol] + hydrogenphosphate [cytosol]. iron (III) transport via ABC system (EC 3.6.3.30), no gene assigned.
- ATP [cytosol] + Ferrichrome [extracellular space] + Water [cytosol] -> ADP [cytosol] + Ferrichrome [cytosol] + proton [cytosol] + hydrogenphosphate [cytosol]. Ferrichrome transport via ABC module, encoded by (UE1_RS04935 and UE1_RS04930 and (UE1_RS04940 or UE1_RS04945)) or (unknown gene and UE1_RS07360 and unknown genes.
- ATP [cytosol] + Folate [cytosol] + Water [cytosol] -> ADP [cytosol] + Folate [extracellular space] + proton [cytosol] + hydrogenphosphate [cytosol]. Folate Transport by ABCa11, encoded by 1158631.3.871_25.peg.
- Folate [cytosol] -> Folate [extracellular space]. Folate secretion, no gene assigned.
- Formate [extracellular space] + proton [extracellular space] <-> Formate [cytosol] + proton [cytosol]. formate transport in via proton symport, encoded by UE1_RS04875 or UE1_RS13130.
- D-Fructose [extracellular space] + Phosphoenolpyruvate [cytosol] -> D-Fructose 1-phosphate [cytosol] + Pyruvate [cytosol]. D-fructose transport via PEP:Pyr PTS, encoded by (UE1_RS13805 or UE1_RS13815 or UE1_RS09735 or UE1_RS13810) and UE1_RS09705 and (UE1_RS13815 or UE1_RS13805 or UE1_RS09735) and unknown gene and (UE1_RS09735 or UE1_RS13815 or UE1_RS13805).
- D-Fructose [extracellular space] <-> D-Fructose [cytosol]. Transport of D-Fructose via Uniport, no gene assigned.
- galactitol [extracellular space] + Phosphoenolpyruvate [cytosol] -> Galactitol 1-phosphate [cytosol] + Pyruvate [cytosol]. Galactitol transport via PEP:Pyr PTS, encoded by unknown genes and UE1_RS09705.
- ATP [cytosol] + D-Galactose [extracellular space] + Water [cytosol] -> ADP [cytosol] + D-Galactose [cytosol] + proton [cytosol] + hydrogenphosphate [cytosol]. D-galactose transport via ABC system (EC 3.6.3.17), no gene assigned.
- D-Galactose [extracellular space] <-> D-Galactose [cytosol]. Galactose Transport (Uniport), no gene assigned.
- D-Glucosamine [extracellular space] + Phosphoenolpyruvate [cytosol] -> D-Glucosamine 6-phosphate [cytosol] + Pyruvate [cytosol]. D-glucosamine transport via PEP:Pyr PTS, encoded by unknown gene and UE1_RS09705.
- ATP [cytosol] + gamma-butyrobetaine [extracellular space] + Water [cytosol] -> ADP [cytosol] + gamma-butyrobetaine [cytosol] + proton [cytosol] + hydrogenphosphate [cytosol]. gbbtn[c] ABC transport, encoded by UE1_RS18300 and UE1_RS18295 and UE1_RS18300.
- D-gluconate [extracellular space] + proton [extracellular space] <-> D-gluconate [cytosol] + proton [cytosol]. D-gluconate transport via proton symport, reversible, no gene assigned.
- ATP [cytosol] + D-glucose [extracellular space] + Water [cytosol] -> ADP [cytosol] + D-glucose [cytosol] + proton [cytosol] + hydrogenphosphate [cytosol]. D-glucose transport via ABC system (EC 3.6.3.17), encoded by (UE1_RS16880 and UE1_RS16870 and UE1_RS16875) or UE1_RS10745.
- D-glucose [extracellular space] + Phosphoenolpyruvate [cytosol] -> D-Glucose 6-phosphate [cytosol] + Pyruvate [cytosol]. D-glucose transport via PEP:Pyr PTS, encoded by unknown genes and UE1_RS17510) or unknown genes and UE1_RS09705 and unknown gene and UE1_RS17510) or ((UE1_RS06710 or UE1_RS10840) and (UE1_RS06710 or UE1_RS10840)).
- L-glutamine [extracellular space] + proton [extracellular space] <-> L-glutamine [cytosol] + proton [cytosol]. L-glutamine reversible transport via proton symport, no gene assigned.
- L-glutamate [extracellular space] + proton [extracellular space] <-> L-glutamate [cytosol] + proton [cytosol]. L-glutamate transport via proton symport, reversible, encoded by UE1_RS08360.
- ATP [cytosol] + Glycyl-L-asparagine [extracellular space] + Water [cytosol] -> ADP [cytosol] + Glycyl-L-asparagine [cytosol] + proton [cytosol] + hydrogenphosphate [cytosol]. Glycyl-L-asparagine transport via ABC system, encoded by (UE1_RS05025 or UE1_RS10615) or (UE1_RS10605 or UE1_RS05015) or (UE1_RS05030 or UE1_RS10610) or (UE1_RS10185 or UE1_RS06285 or UE1_RS05010 or UE1_RS06870 or UE1_RS18985 or UE1_RS06185 or UE1_RS10590 or UE1_RS04735 or UE1_RS13780 or UE1_RS04925 or UE1_RS11430 or UE1_RS15200).
- ATP [cytosol] + Glycyl-L-aspartate [extracellular space] + Water [cytosol] -> ADP [cytosol] + Glycyl-L-aspartate [cytosol] + proton [cytosol] + hydrogenphosphate [cytosol]. Glycyl-L-aspartate transport via ABC system, encoded by (UE1_RS05025 or UE1_RS10615) or (UE1_RS05015 or UE1_RS10605) or (UE1_RS05030 or UE1_RS10610) or (UE1_RS10185 or UE1_RS06285 or UE1_RS05010 or UE1_RS18985 or UE1_RS06870 or UE1_RS06185 or UE1_RS10590 or UE1_RS04735 or UE1_RS13780 or UE1_RS04925 or UE1_RS11430 or UE1_RS15200).
- ATP [cytosol] + glycine betaine [extracellular space] + Water [cytosol] -> ADP [cytosol] + glycine betaine [cytosol] + proton [cytosol] + hydrogenphosphate [cytosol]. Glycine betaine transport via ABC system, encoded by (UE1_RS18300 and UE1_RS18295 and UE1_RS18300) or UE1_RS09525 or UE1_RS09530 or UE1_RS18295.
- ATP [cytosol] + Gly-Cys [extracellular space] + Water [cytosol] -> ADP [cytosol] + Gly-Cys [cytosol] + proton [cytosol] + hydrogenphosphate [cytosol]. Gly-Cys ABC transporter, encoded by (UE1_RS10615 or UE1_RS05025) or (UE1_RS10605 or UE1_RS05015) or (UE1_RS10610 or UE1_RS05030) or (UE1_RS10185 or UE1_RS06285 or UE1_RS05010 or UE1_RS18985 or UE1_RS06870 or UE1_RS06185 or UE1_RS10590 or UE1_RS04735 or UE1_RS13780 or UE1_RS04925 or UE1_RS11430 or UE1_RS15200).
- Glycerol [cytosol] <-> Glycerol [extracellular space]. Glycerol Transport via Channel, encoded by UE1_RS15745.
- ATP [cytosol] + Glycyl-L-glutamine [extracellular space] + Water [cytosol] -> ADP [cytosol] + Glycyl-L-glutamine [cytosol] + proton [cytosol] + hydrogenphosphate [cytosol]. Glycyl-L-glutamine transport via ABC system, encoded by (UE1_RS10615 or UE1_RS05025) or (UE1_RS05015 or UE1_RS10605) or (UE1_RS05030 or UE1_RS10610) or (UE1_RS06185 or UE1_RS05010 or UE1_RS06285 or UE1_RS10185 or UE1_RS06870 or UE1_RS18985 or UE1_RS11430 or UE1_RS04925 or UE1_RS13780 or UE1_RS15200 or UE1_RS10590 or UE1_RS04735).
- ATP [cytosol] + Glycyl-L-glutamate [extracellular space] + Water [cytosol] -> ADP [cytosol] + Glycyl-L-glutamate [cytosol] + proton [cytosol] + hydrogenphosphate [cytosol]. Glycyl-L-glutamate transport via ABC system, encoded by (UE1_RS10615 or UE1_RS05025) or (UE1_RS05015 or UE1_RS10605) or (UE1_RS10610 or UE1_RS05030) or (UE1_RS13780 or UE1_RS04925 or UE1_RS11430 or UE1_RS15200 or UE1_RS10590 or UE1_RS04735 or UE1_RS06185 or UE1_RS06285 or UE1_RS10185 or UE1_RS05010 or UE1_RS18985 or UE1_RS06870).
- Glycylleucine [extracellular space] + proton [extracellular space] -> Glycylleucine [cytosol] + proton [cytosol]. Transport of Glycylleucine by the Apical Pept1 Amino Acid Transporters, encoded by (UE1_RS05025 or UE1_RS10615) or (UE1_RS10605 or UE1_RS05015) or (UE1_RS05030 or UE1_RS10610) or (UE1_RS06185 or UE1_RS18985 or UE1_RS06870 or UE1_RS05010 or UE1_RS06285 or UE1_RS10185 or UE1_RS15200 or UE1_RS11430 or UE1_RS04925 or UE1_RS13780 or UE1_RS04735 or UE1_RS10590).
- ATP [cytosol] + Glycyl-L-methionine [extracellular space] + Water [cytosol] -> ADP [cytosol] + Glycyl-L-methionine [cytosol] + proton [cytosol] + hydrogenphosphate [cytosol]. Glycyl-L-methionine transport via ABC system, encoded by (UE1_RS10615 or UE1_RS05025) or (UE1_RS10605 or UE1_RS05015) or (UE1_RS10610 or UE1_RS05030) or (UE1_RS15200 or UE1_RS04925 or UE1_RS11430 or UE1_RS13780 or UE1_RS04735 or UE1_RS10590 or UE1_RS06185 or UE1_RS18985 or UE1_RS06870 or UE1_RS05010 or UE1_RS10185 or UE1_RS06285).